Clostridium acetobutylicum ATCC 824 SEED model (ModelSEED/ProjectNotebooks): Pyruvate metabolism II: acetyl-CoA, acetogenesis from pyruvate
Organism: Clostridium acetobutylicum ATCC 824
3 reactions and 4 genes.

1. pyruvate:thiamin diphosphate acetaldehydetransferase (rxn00011), EC 1.2.4.1
   Pyruvate + TPP + H+ -> CO2 + 2-Hydroxyethyl-ThPP  (cytosol)
   Genes: peg.24 or (peg.3295 and peg.3302)

2. rxn00544, EC 4.1.1.1
   TPP + Acetaldehyde <-> 2-Hydroxyethyl-ThPP  (cytosol)
   Genes: peg.24

3. Acetyl phosphate phosphohydrolase (rxn00227), EC 3.6.1.7
   H2O + Acetylphosphate -> Phosphate + Acetate + 2 H+  (cytosol)
   Genes: peg.2963

Genes: peg.24, peg.3295, peg.3302, peg.2963